One subsystem of AGORA 1.03 Helicobacter bilis ATCC 43879, a genome-scale metabolic model of Helicobacter bilis ATCC 43879: 4 reactions and 6 genes.

1. 4-amino-5-hydroxymethyl-2-methylpyrimidine synthetase
   5-amino-1-(5-phospho-D-ribosyl)imidazole + Water => 4-Amino-5-hydroxymethyl-2-methylpyrimidine + glycolaldehyde + 0.5 O2 + hydrogenphosphate  (cytosol)
   Genes: 613026.4.peg.1790

2. thiazole phosphate synthesis
   ATP + L-cysteine + 1-deoxy-D-xylulose 5-phosphate + L-tyrosine => 4-Hydroxy-benzyl alcohol + 4-Methyl-5-(2-phosphoethyl)-thiazole + L-alanine + AMP + carbon dioxide + Water + proton + Diphosphate  (cytosol)
   Genes: 613026.4.peg.1295 and 613026.4.peg.2056 and 613026.4.peg.708

3. thiamine-phosphate diphosphorylase, EC 2.5.1.3
   2-Methyl-4-amino-5-hydroxymethylpyrimidine diphosphate + 4-Methyl-5-(2-phosphoethyl)-thiazole + proton => Diphosphate + Thiamin monophosphate  (cytosol)
   Genes: 613026.4.peg.1906

4. thiamine-phosphate kinase, EC 2.7.4.16
   ATP + Thiamin monophosphate => ADP + Thiamine diphosphate  (cytosol)
   Genes: 613026.4.peg.2146

Subsystem: Thiamine metabolism